Glycerophospholipid metabolism in an organism or community that the file does not name
Subsystem of ModelinRefCondition_3mob_c (bgoli/cbmpy-dev), a genome-scale metabolic model of an organism or community that the file does not name. It holds 24 reactions.
The model file names no subsystems; reactions are grouped by the subsystem or pathway that their identifiers have in BiGG, VMH, KEGG or MetaCyc, so a group may be only a fragment of its pathway.

- cis-hexadec-9-enoyl-[acyl-carrier protein] (n-C16_1) + Glycerol 3-phosphate → acyl carrier protein + 1-hexadec-9-enoyl-sn-glycerol 3-phosphate in the cytosol. glycerol-3-phosphate acyltransferase (C16_1) (EC 2.3.1.15), no gene assigned.
- cis-hexadec-9-enoyl-[acyl-carrier protein] (n-C16_1) + 1-hexadec-9-enoyl-sn-glycerol 3-phosphate → acyl carrier protein + 1,2-dihexadec-9-enoyl-sn-glycerol 3-phosphate in the cytosol. 1-hexadec-7-enoyl-sn-glycerol 3-phosphate O-acyltransferase (n-C16_1) (EC 2.3.1.51), no gene assigned.
- H2O + 1,2-dihexadec-9-enoyl-sn-glycerol 3-phosphate → Phosphate + 1,2-Diacyl-sn-glycerol (dihexadec-9-enoyl, n-C16_1) in the cytosol. Phosphatidate phosphatase (n-C16_1), no gene assigned.
- H+ + 1,2-dihexadec-9-enoyl-sn-glycerol 3-phosphate + CTP → Diphosphate + CDP-1,2-dihexadec-9-enoylglycerol in the cytosol. CDP-diacylglycerol synthetase (n-C16_1) (EC 2.7.7.41), no gene assigned.
- CDP-1,2-dihexadec-9-enoylglycerol + Glycerol 3-phosphate → H+ + CMP + Phosphatidylglycerophosphate (dihexadec-9-enoyl, n-C16_1) in the cytosol. Phosphatidylglycerol synthase (n-C16_1) (EC 2.7.8.5), no gene assigned.
- H2O + Phosphatidylglycerophosphate (dihexadec-9-enoyl, n-C16_1) → Phosphate + Phosphatidylglycerol (dihexadec-9-enoyl, n-C16_1) in the cytosol. phosphatidylglycerol phosphate phosphatase (n-C16_1) (EC 3.1.3.27), no gene assigned.
- Palmitoyl-ACP (n-C16_0ACP) + Glycerol 3-phosphate → acyl carrier protein + 1-hexadecanoyl-sn-glycerol 3-phosphate in the cytosol. glycerol-3-phosphate acyltransferase (C16_0) (EC 2.3.1.15), no gene assigned.
- Palmitoyl-ACP (n-C16_0ACP) + 1-hexadecanoyl-sn-glycerol 3-phosphate → acyl carrier protein + 1,2-dihexadecanoyl-sn-glycerol 3-phosphate in the cytosol. 1-hexadecanoyl-sn-glycerol 3-phosphate O-acyltransferase (n-C16_0) (EC 2.3.1.51), no gene assigned.
- H+ + 1,2-dihexadecanoyl-sn-glycerol 3-phosphate + CTP → Diphosphate + CDP-1,2-dihexadecanoylglycerol in the cytosol. CDP-diacylglycerol synthetase (n-C16_0) (EC 2.7.7.41), no gene assigned.
- CDP-1,2-dihexadecanoylglycerol + Glycerol 3-phosphate → H+ + CMP + Phosphatidylglycerophosphate (dihexadecanoyl, n-C16_0) in the cytosol. Phosphatidylglycerol synthase (n-C16_0) (EC 2.7.8.5), no gene assigned.
- H2O + Phosphatidylglycerophosphate (dihexadecanoyl, n-C16_0) → Phosphate + Phosphatidylglycerol (dihexadecanoyl, n-C16_0) in the cytosol. phosphatidylglycerol phosphate phosphatase (n-C16_0) (EC 3.1.3.27), no gene assigned.
- H2O + 1,2-dihexadecanoyl-sn-glycerol 3-phosphate → Phosphate + 1,2-Diacyl-sn-glycerol (dihexadecanoyl, n-C16_0) in the cytosol. Phosphatidate phosphatase (n-C16_0) (EC 3.1.3.4), no gene assigned.
- cis-octadec-11-enoyl-[acyl-carrier protein] (n-C18_1) + Glycerol 3-phosphate → acyl carrier protein + 1-octadec-11-enoyl-sn-glycerol 3-phosphate in the cytosol. glycerol-3-phosphate acyltransferase (C18_1) (EC 2.3.1.15), no gene assigned.
- 1-octadec-11-enoyl-sn-glycerol 3-phosphate + cis-octadec-11-enoyl-[acyl-carrier protein] (n-C18_1) → acyl carrier protein + 1,2-dioctadec-11-enoyl-sn-glycerol 3-phosphate in the cytosol. 1-octadec-7-enoyl-sn-glycerol 3-phosphate O-acyltransferase (n-C18_1) (EC 2.3.1.51), no gene assigned.
- H+ + 1,2-dioctadec-11-enoyl-sn-glycerol 3-phosphate + CTP → Diphosphate + CDP-1,2-dioctadec-11-enoylglycerol in the cytosol. CDP-diacylglycerol synthetase (n-C18_1) (EC 2.7.7.41), no gene assigned.
- CDP-1,2-dioctadec-11-enoylglycerol + Glycerol 3-phosphate → H+ + CMP + Phosphatidylglycerophosphate (dioctadec-11-enoyl, n-C18_1) in the cytosol. Phosphatidylglycerol synthase (n-C18_1) (EC 2.7.8.5), no gene assigned.
- H2O + Phosphatidylglycerophosphate (dioctadec-11-enoyl, n-C18_1) → Phosphate + Phosphatidylglycerol (dioctadec-enoyl, n-C18_1) in the cytosol. phosphatidylglycerol phosphate phosphatase (n-C18_1) (EC 3.1.3.27), no gene assigned.
- H2O + 1,2-dioctadec-11-enoyl-sn-glycerol 3-phosphate → Phosphate + 1,2-Diacyl-sn-glycerol (dioctadec-11-enoyl, n-C18_1) in the cytosol. Phosphatidate phosphatase (n-C18_1), no gene assigned.
- Octadecanoyl-ACP (n-C18_0ACP) + Glycerol 3-phosphate → acyl carrier protein + 1-octadecanoyl-sn-glycerol 3-phosphate in the cytosol. glycerol-3-phosphate acyltransferase (C18_0) (EC 2.3.1.15), no gene assigned.
- 1-octadecanoyl-sn-glycerol 3-phosphate + Octadecanoyl-ACP (n-C18_0ACP) → acyl carrier protein + 1,2-dioctadecanoyl-sn-glycerol 3-phosphate in the cytosol. 1-octadecanoyl-sn-glycerol 3-phosphate O-acyltransferase (n-C18_0) (EC 2.3.1.51), no gene assigned.
- H2O + 1,2-dioctadecanoyl-sn-glycerol 3-phosphate → Phosphate + 1,2-Diacyl-sn-glycerol (dioctadecanoyl, n-C18_0) in the cytosol. Phosphatidate phosphatase (n-C18_0), no gene assigned.
- H+ + 1,2-dioctadecanoyl-sn-glycerol 3-phosphate + CTP → Diphosphate + CDP-1,2-dioctadecanoylglycerol in the cytosol. CDP-diacylglycerol synthetase (n-C18_0) (EC 2.7.7.41), no gene assigned.
- CDP-1,2-dioctadecanoylglycerol + Glycerol 3-phosphate → H+ + CMP + Phosphatidylglycerophosphate (dioctadecanoyl, n-C18_0) in the cytosol. Phosphatidylglycerol synthase (n-C18_0) (EC 2.7.8.5), no gene assigned.
- H2O + Phosphatidylglycerophosphate (dioctadecanoyl, n-C18_0) → Phosphate + Phosphatidylglycerol (dioctadecanoyl, n-C18_0) in the cytosol. phosphatidylglycerol phosphate phosphatase (n-C18_0) (EC 3.1.3.27), no gene assigned.